One subsystem of The Consensus Genome-Scale Metabolic Model of Yeast (laksherthanlife/model-frederick), a genome-scale metabolic model of Saccharomyces cerevisiae S288C: 364 reactions and 29 genes (part 2 of 3).

110. PE (1-18:0, 2-16:1) diacylglycerol (1-18:0, 2-18:1) acyltransferase, ER membrane, EC 2.3.1.158
   diglyceride (1-18:0, 2-18:1) + phosphatidylethanolamine (1-18:0, 2-16:1) <=> triglyceride (1-18:0, 2-18:1, 3-16:1) + 1-acylglycerophosphoethanolamine (18:0)  (endoplasmic reticulum membrane)
   Genes: LRO1
   Evidence: PMID 22345606

111. PE (1-18:1, 2-16:1) diacylglycerol (1-18:0, 2-18:1) acyltransferase, ER membrane, EC 2.3.1.158
   diglyceride (1-18:0, 2-18:1) + phosphatidylethanolamine (1-18:1, 2-16:1) <=> triglyceride (1-18:0, 2-18:1, 3-16:1) + 1-acylglycerophosphoethanolamine (18:1)  (endoplasmic reticulum membrane)
   Genes: LRO1
   Evidence: PMID 22345606

112. PC (1-16:0, 2-16:1) diacylglycerol (1-18:0, 2-18:1) acyltransferase, ER membrane, EC 2.3.1.158
   diglyceride (1-18:0, 2-18:1) + phosphatidylcholine (1-16:0, 2-16:1) <=> triglyceride (1-18:0, 2-18:1, 3-16:1) + 1-acylglycerophosphocholine (16:0)  (endoplasmic reticulum membrane)
   Genes: LRO1
   Evidence: PMID 22345606

113. PC (1-16:1, 2-16:1) diacylglycerol (1-18:0, 2-18:1) acyltransferase, ER membrane, EC 2.3.1.158
   diglyceride (1-18:0, 2-18:1) + phosphatidylcholine (1-16:1, 2-16:1) <=> triglyceride (1-18:0, 2-18:1, 3-16:1) + 1-acylglycerophosphocholine (16:1)  (endoplasmic reticulum membrane)
   Genes: LRO1
   Evidence: PMID 22345606

114. PC (1-18:1, 2-16:1) diacylglycerol (1-18:0, 2-18:1) acyltransferase, ER membrane, EC 2.3.1.158
   diglyceride (1-18:0, 2-18:1) + phosphatidylcholine (1-18:1, 2-16:1) <=> triglyceride (1-18:0, 2-18:1, 3-16:1) + 1-acylglycerophosphocholine (18:1)  (endoplasmic reticulum membrane)
   Genes: LRO1
   Evidence: PMID 22345606

115. PC (1-18:1, 2-18:1) diacylglycerol (1-18:0, 2-18:1) acyltransferase, ER membrane, EC 2.3.1.158
   diglyceride (1-18:0, 2-18:1) + phosphatidylcholine (1-18:1, 2-18:1) <=> triglyceride (1-18:0, 2-18:1, 3-18:1) + 1-acylglycerophosphocholine (18:1)  (endoplasmic reticulum membrane)
   Genes: LRO1
   Evidence: PMID 22345606

116. PE (1-16:0, 2-18:1) diacylglycerol (1-18:0, 2-18:1) acyltransferase, ER membrane, EC 2.3.1.158
   diglyceride (1-18:0, 2-18:1) + phosphatidylethanolamine (1-16:0, 2-18:1) <=> triglyceride (1-18:0, 2-18:1, 3-18:1) + 1-acylglycerophosphoethanolamine (16:0)  (endoplasmic reticulum membrane)
   Genes: LRO1
   Evidence: PMID 22345606

117. PE (1-16:1, 2-18:1) diacylglycerol (1-18:0, 2-18:1) acyltransferase, ER membrane, EC 2.3.1.158
   diglyceride (1-18:0, 2-18:1) + phosphatidylethanolamine (1-16:1, 2-18:1) <=> triglyceride (1-18:0, 2-18:1, 3-18:1) + 1-acylglycerophosphoethanolamine (16:1)  (endoplasmic reticulum membrane)
   Genes: LRO1
   Evidence: PMID 22345606

118. PE (1-18:0, 2-18:1) diacylglycerol (1-18:0, 2-18:1) acyltransferase, ER membrane, EC 2.3.1.158
   diglyceride (1-18:0, 2-18:1) + phosphatidylethanolamine (1-18:0, 2-18:1) <=> triglyceride (1-18:0, 2-18:1, 3-18:1) + 1-acylglycerophosphoethanolamine (18:0)  (endoplasmic reticulum membrane)
   Genes: LRO1
   Evidence: PMID 22345606

119. PE (1-18:1, 2-18:1) diacylglycerol (1-18:0, 2-18:1) acyltransferase, ER membrane, EC 2.3.1.158
   diglyceride (1-18:0, 2-18:1) + phosphatidylethanolamine (1-18:1, 2-18:1) <=> triglyceride (1-18:0, 2-18:1, 3-18:1) + 1-acylglycerophosphoethanolamine (18:1)  (endoplasmic reticulum membrane)
   Genes: LRO1
   Evidence: PMID 22345606

120. PC (1-16:0, 2-18:1) diacylglycerol (1-18:0, 2-18:1) acyltransferase, ER membrane, EC 2.3.1.158
   diglyceride (1-18:0, 2-18:1) + phosphatidylcholine (1-16:0, 2-18:1) <=> triglyceride (1-18:0, 2-18:1, 3-18:1) + 1-acylglycerophosphocholine (16:0)  (endoplasmic reticulum membrane)
   Genes: LRO1
   Evidence: PMID 22345606

121. PC (1-16:1, 2-18:1) diacylglycerol (1-18:0, 2-18:1) acyltransferase, ER membrane, EC 2.3.1.158
   diglyceride (1-18:0, 2-18:1) + phosphatidylcholine (1-16:1, 2-18:1) <=> triglyceride (1-18:0, 2-18:1, 3-18:1) + 1-acylglycerophosphocholine (16:1)  (endoplasmic reticulum membrane)
   Genes: LRO1
   Evidence: PMID 22345606

122. PC (1-18:0, 2-18:1) diacylglycerol (1-18:0, 2-18:1) acyltransferase, ER membrane, EC 2.3.1.158
   diglyceride (1-18:0, 2-18:1) + phosphatidylcholine (1-18:0, 2-18:1) <=> triglyceride (1-18:0, 2-18:1, 3-18:1) + 1-acylglycerophosphocholine (18:0)  (endoplasmic reticulum membrane)
   Genes: LRO1
   Evidence: PMID 22345606

123. PC (1-18:0, 2-16:1) diacylglycerol (1-18:1, 2-18:1) acyltransferase, ER membrane, EC 2.3.1.158
   diglyceride (1-18:1, 2-18:1) + phosphatidylcholine (1-18:0, 2-16:1) <=> triglyceride (1-18:1, 2-18:1, 3-16:1) + 1-acylglycerophosphocholine (18:0)  (endoplasmic reticulum membrane)
   Genes: LRO1
   Evidence: PMID 22345606

124. PE (1-16:0, 2-16:1) diacylglycerol (1-18:1, 2-18:1) acyltransferase, ER membrane, EC 2.3.1.158
   diglyceride (1-18:1, 2-18:1) + phosphatidylethanolamine (1-16:0, 2-16:1) <=> triglyceride (1-18:1, 2-18:1, 3-16:1) + 1-acylglycerophosphoethanolamine (16:0)  (endoplasmic reticulum membrane)
   Genes: LRO1
   Evidence: PMID 22345606

125. PE (1-16:1, 2-16:1) diacylglycerol (1-18:1, 2-18:1) acyltransferase, ER membrane, EC 2.3.1.158
   diglyceride (1-18:1, 2-18:1) + phosphatidylethanolamine (1-16:1, 2-16:1) <=> triglyceride (1-18:1, 2-18:1, 3-16:1) + 1-acylglycerophosphoethanolamine (16:1)  (endoplasmic reticulum membrane)
   Genes: LRO1
   Evidence: PMID 22345606

126. PE (1-18:0, 2-16:1) diacylglycerol (1-18:1, 2-18:1) acyltransferase, ER membrane, EC 2.3.1.158
   diglyceride (1-18:1, 2-18:1) + phosphatidylethanolamine (1-18:0, 2-16:1) <=> triglyceride (1-18:1, 2-18:1, 3-16:1) + 1-acylglycerophosphoethanolamine (18:0)  (endoplasmic reticulum membrane)
   Genes: LRO1
   Evidence: PMID 22345606

127. PE (1-18:1, 2-16:1) diacylglycerol (1-18:1, 2-18:1) acyltransferase, ER membrane, EC 2.3.1.158
   diglyceride (1-18:1, 2-18:1) + phosphatidylethanolamine (1-18:1, 2-16:1) <=> triglyceride (1-18:1, 2-18:1, 3-16:1) + 1-acylglycerophosphoethanolamine (18:1)  (endoplasmic reticulum membrane)
   Genes: LRO1
   Evidence: PMID 22345606

128. PC (1-16:0, 2-16:1) diacylglycerol (1-18:1, 2-18:1) acyltransferase, ER membrane, EC 2.3.1.158
   diglyceride (1-18:1, 2-18:1) + phosphatidylcholine (1-16:0, 2-16:1) <=> triglyceride (1-18:1, 2-18:1, 3-16:1) + 1-acylglycerophosphocholine (16:0)  (endoplasmic reticulum membrane)
   Genes: LRO1
   Evidence: PMID 22345606

129. PC (1-16:1, 2-16:1) diacylglycerol (1-18:1, 2-18:1) acyltransferase, ER membrane, EC 2.3.1.158
   diglyceride (1-18:1, 2-18:1) + phosphatidylcholine (1-16:1, 2-16:1) <=> triglyceride (1-18:1, 2-18:1, 3-16:1) + 1-acylglycerophosphocholine (16:1)  (endoplasmic reticulum membrane)
   Genes: LRO1
   Evidence: PMID 22345606

130. PC (1-18:1, 2-16:1) diacylglycerol (1-18:1, 2-18:1) acyltransferase, ER membrane, EC 2.3.1.158
   diglyceride (1-18:1, 2-18:1) + phosphatidylcholine (1-18:1, 2-16:1) <=> triglyceride (1-18:1, 2-18:1, 3-16:1) + 1-acylglycerophosphocholine (18:1)  (endoplasmic reticulum membrane)
   Genes: LRO1
   Evidence: PMID 22345606

131. PC (1-18:1, 2-18:1) diacylglycerol (1-18:1, 2-18:1) acyltransferase, ER membrane, EC 2.3.1.158
   diglyceride (1-18:1, 2-18:1) + phosphatidylcholine (1-18:1, 2-18:1) <=> triglyceride (1-18:1, 2-18:1, 3-18:1) + 1-acylglycerophosphocholine (18:1)  (endoplasmic reticulum membrane)
   Genes: LRO1
   Evidence: PMID 22345606

132. PE (1-16:0, 2-18:1) diacylglycerol (1-18:1, 2-18:1) acyltransferase, ER membrane, EC 2.3.1.158
   diglyceride (1-18:1, 2-18:1) + phosphatidylethanolamine (1-16:0, 2-18:1) <=> triglyceride (1-18:1, 2-18:1, 3-18:1) + 1-acylglycerophosphoethanolamine (16:0)  (endoplasmic reticulum membrane)
   Genes: LRO1
   Evidence: PMID 22345606

133. PE (1-16:1, 2-18:1) diacylglycerol (1-18:1, 2-18:1) acyltransferase, ER membrane, EC 2.3.1.158
   diglyceride (1-18:1, 2-18:1) + phosphatidylethanolamine (1-16:1, 2-18:1) <=> triglyceride (1-18:1, 2-18:1, 3-18:1) + 1-acylglycerophosphoethanolamine (16:1)  (endoplasmic reticulum membrane)
   Genes: LRO1
   Evidence: PMID 22345606

134. PE (1-18:0, 2-18:1) diacylglycerol (1-18:1, 2-18:1) acyltransferase, ER membrane, EC 2.3.1.158
   diglyceride (1-18:1, 2-18:1) + phosphatidylethanolamine (1-18:0, 2-18:1) <=> triglyceride (1-18:1, 2-18:1, 3-18:1) + 1-acylglycerophosphoethanolamine (18:0)  (endoplasmic reticulum membrane)
   Genes: LRO1
   Evidence: PMID 22345606

135. PE (1-18:1, 2-18:1) diacylglycerol (1-18:1, 2-18:1) acyltransferase, ER membrane, EC 2.3.1.158
   diglyceride (1-18:1, 2-18:1) + phosphatidylethanolamine (1-18:1, 2-18:1) <=> triglyceride (1-18:1, 2-18:1, 3-18:1) + 1-acylglycerophosphoethanolamine (18:1)  (endoplasmic reticulum membrane)
   Genes: LRO1
   Evidence: PMID 22345606

136. PC (1-16:0, 2-18:1) diacylglycerol (1-18:1, 2-18:1) acyltransferase, ER membrane, EC 2.3.1.158
   diglyceride (1-18:1, 2-18:1) + phosphatidylcholine (1-16:0, 2-18:1) <=> triglyceride (1-18:1, 2-18:1, 3-18:1) + 1-acylglycerophosphocholine (16:0)  (endoplasmic reticulum membrane)
   Genes: LRO1
   Evidence: PMID 22345606

137. PC (1-16:1, 2-18:1) diacylglycerol (1-18:1, 2-18:1) acyltransferase, ER membrane, EC 2.3.1.158
   diglyceride (1-18:1, 2-18:1) + phosphatidylcholine (1-16:1, 2-18:1) <=> triglyceride (1-18:1, 2-18:1, 3-18:1) + 1-acylglycerophosphocholine (16:1)  (endoplasmic reticulum membrane)
   Genes: LRO1
   Evidence: PMID 22345606

138. PC (1-18:0, 2-18:1) diacylglycerol (1-18:1, 2-18:1) acyltransferase, ER membrane, EC 2.3.1.158
   diglyceride (1-18:1, 2-18:1) + phosphatidylcholine (1-18:0, 2-18:1) <=> triglyceride (1-18:1, 2-18:1, 3-18:1) + 1-acylglycerophosphocholine (18:0)  (endoplasmic reticulum membrane)
   Genes: LRO1
   Evidence: PMID 22345606

139. diacylglycerol acyltransferase (1-16:0, 2-16:1, 3-18:0), ER membrane, EC 2.3.1.20, 2.3.1.22, 2.3.1.26
   stearoyl-CoA + diglyceride (1-16:0, 2-16:1) => CoA + triglyceride (1-16:0, 2-16:1, 3-18:0)  (endoplasmic reticulum membrane)
   Genes: ARE1 or ARE2 or DGA1
   Evidence: PMID 22345606

140. diacylglycerol acyltransferase (1-16:0, 2-16:1, 3-18:1), ER membrane, EC 2.3.1.20, 2.3.1.22, 2.3.1.26
   oleoyl-CoA + diglyceride (1-16:0, 2-16:1) => CoA + triglyceride (1-16:0, 2-16:1, 3-18:1)  (endoplasmic reticulum membrane)
   Genes: ARE1 or ARE2 or DGA1
   Evidence: PMID 22345606

141. 1-acyl-sn-glycerol-3-phosphate acyltransferase (1-16:0, 2-18:1), ER membrane, EC 2.3.1.23, 2.3.1.51
   oleoyl-CoA + 1-acyl-sn-glycerol 3-phosphate (16:0) => CoA + phosphatidate (1-16:0, 2-18:1)  (endoplasmic reticulum membrane)
   Genes: ALE1 or LOA1
   Evidence: PMID 22345606

142. PA phosphatase (1-16:0, 2-18:1), ER membrane, EC 3.1.3.4
   H2O + phosphatidate (1-16:0, 2-18:1) => 2 H+ + phosphate + diglyceride (1-16:0, 2-18:1)  (endoplasmic reticulum membrane)
   Genes: PAH1
   Evidence: PMID 22345606
   Note: model.S(1281,1037) curated (PR #222)

143. diacylglycerol acyltransferase (1-16:0, 2-18:1, 3-16:0), ER membrane, EC 2.3.1.20, 2.3.1.22, 2.3.1.26
   palmitoyl-CoA + diglyceride (1-16:0, 2-18:1) => CoA + triglyceride (1-16:0, 2-18:1, 3-16:0)  (endoplasmic reticulum membrane)
   Genes: ARE1 or ARE2 or DGA1
   Evidence: PMID 22345606

144. diacylglycerol acyltransferase (1-16:0, 2-18:1, 3-16:1), ER membrane, EC 2.3.1.20, 2.3.1.22, 2.3.1.26
   palmitoleoyl-CoA(4-) + diglyceride (1-16:0, 2-18:1) => CoA + triglyceride (1-16:0, 2-18:1, 3-16:1)  (endoplasmic reticulum membrane)
   Genes: ARE1 or ARE2 or DGA1
   Evidence: PMID 22345606

145. diacylglycerol acyltransferase (1-16:0, 2-18:1, 3-18:0), ER membrane, EC 2.3.1.20, 2.3.1.22, 2.3.1.26
   stearoyl-CoA + diglyceride (1-16:0, 2-18:1) => CoA + triglyceride (1-16:0, 2-18:1, 3-18:0)  (endoplasmic reticulum membrane)
   Genes: ARE1 or ARE2 or DGA1
   Evidence: PMID 22345606

146. diacylglycerol acyltransferase (1-16:0, 2-18:1, 3-18:1), ER membrane, EC 2.3.1.20, 2.3.1.22, 2.3.1.26
   oleoyl-CoA + diglyceride (1-16:0, 2-18:1) => CoA + triglyceride (1-16:0, 2-18:1, 3-18:1)  (endoplasmic reticulum membrane)
   Genes: ARE1 or ARE2 or DGA1
   Evidence: PMID 22345606

147. glycerol-3-phosphate acyltransferase (16:1), ER membrane, EC 2.3.1.15, 2.3.1.42
   2 H+ + palmitoleoyl-CoA(4-) + glycerol 3-phosphate => CoA + 1-acyl-sn-glycerol 3-phosphate (16:1)  (endoplasmic reticulum membrane)
   Genes: SCT1 or GPT2
   Evidence: PMID 22345606
   Note: model.S(1281,1001) curated (PR #222)

148. 1-acyl-sn-glycerol-3-phosphate acyltransferase (1-16:1, 2-16:1), ER membrane, EC 2.3.1.23, 2.3.1.51
   palmitoleoyl-CoA(4-) + 1-acyl-sn-glycerol 3-phosphate (16:1) => CoA + phosphatidate (1-16:1, 2-16:1)  (endoplasmic reticulum membrane)
   Genes: ALE1
   Evidence: PMID 22345606

149. PA phosphatase (1-16:1, 2-16:1), ER membrane, EC 3.1.3.4
   H2O + phosphatidate (1-16:1, 2-16:1) => 2 H+ + phosphate + diglyceride (1-16:1, 2-16:1)  (endoplasmic reticulum membrane)
   Genes: PAH1
   Evidence: PMID 22345606
   Note: model.S(1281,1038) curated (PR #222)

150. diacylglycerol acyltransferase (1-16:1, 2-16:1, 3-16:0), ER membrane, EC 2.3.1.20, 2.3.1.22, 2.3.1.26
   palmitoyl-CoA + diglyceride (1-16:1, 2-16:1) => CoA + triglyceride (1-16:1, 2-16:1, 3-16:0)  (endoplasmic reticulum membrane)
   Genes: ARE1 or ARE2 or DGA1
   Evidence: PMID 22345606

151. diacylglycerol acyltransferase (1-16:1, 2-16:1, 3-16:1), ER membrane, EC 2.3.1.20, 2.3.1.22, 2.3.1.26
   palmitoleoyl-CoA(4-) + diglyceride (1-16:1, 2-16:1) => CoA + triglyceride (1-16:1, 2-16:1, 3-16:1)  (endoplasmic reticulum membrane)
   Genes: ARE1 or ARE2 or DGA1
   Evidence: PMID 22345606

152. diacylglycerol acyltransferase (1-16:1, 2-16:1, 3-18:0), ER membrane, EC 2.3.1.20, 2.3.1.22, 2.3.1.26
   stearoyl-CoA + diglyceride (1-16:1, 2-16:1) => CoA + triglyceride (1-16:1, 2-16:1, 3-18:0)  (endoplasmic reticulum membrane)
   Genes: ARE1 or ARE2 or DGA1
   Evidence: PMID 22345606

153. diacylglycerol acyltransferase (1-16:1, 2-16:1, 3-18:1), ER membrane, EC 2.3.1.20, 2.3.1.22, 2.3.1.26
   oleoyl-CoA + diglyceride (1-16:1, 2-16:1) => CoA + triglyceride (1-16:1, 2-16:1, 3-18:1)  (endoplasmic reticulum membrane)
   Genes: ARE1 or ARE2 or DGA1
   Evidence: PMID 22345606

154. 1-acyl-sn-glycerol-3-phosphate acyltransferase (1-16:1, 2-18:1), ER membrane, EC 2.3.1.23, 2.3.1.51
   oleoyl-CoA + 1-acyl-sn-glycerol 3-phosphate (16:1) => CoA + phosphatidate (1-16:1, 2-18:1)  (endoplasmic reticulum membrane)
   Genes: ALE1 or LOA1
   Evidence: PMID 22345606

155. PA phosphatase (1-16:1, 2-18:1), ER membrane, EC 3.1.3.4
   H2O + phosphatidate (1-16:1, 2-18:1) => 2 H+ + phosphate + diglyceride (1-16:1, 2-18:1)  (endoplasmic reticulum membrane)
   Genes: PAH1
   Evidence: PMID 22345606
   Note: model.S(1281,1039) curated (PR #222)

156. diacylglycerol acyltransferase (1-16:1, 2-18:1, 3-16:0), ER membrane, EC 2.3.1.20, 2.3.1.22, 2.3.1.26
   palmitoyl-CoA + diglyceride (1-16:1, 2-18:1) => CoA + triglyceride (1-16:1, 2-18:1, 3-16:0)  (endoplasmic reticulum membrane)
   Genes: ARE1 or ARE2 or DGA1
   Evidence: PMID 22345606

157. diacylglycerol acyltransferase (1-16:1, 2-18:1, 3-16:1), ER membrane, EC 2.3.1.20, 2.3.1.22, 2.3.1.26
   palmitoleoyl-CoA(4-) + diglyceride (1-16:1, 2-18:1) => CoA + triglyceride (1-16:1, 2-18:1, 3-16:1)  (endoplasmic reticulum membrane)
   Genes: ARE1 or ARE2 or DGA1
   Evidence: PMID 22345606

158. diacylglycerol acyltransferase (1-16:1, 2-18:1, 3-18:0), ER membrane, EC 2.3.1.20, 2.3.1.22, 2.3.1.26
   stearoyl-CoA + diglyceride (1-16:1, 2-18:1) => CoA + triglyceride (1-16:1, 2-18:1, 3-18:0)  (endoplasmic reticulum membrane)
   Genes: ARE1 or ARE2 or DGA1
   Evidence: PMID 22345606

159. diacylglycerol acyltransferase (1-16:1, 2-18:1, 3-18:1), ER membrane, EC 2.3.1.20, 2.3.1.22, 2.3.1.26
   oleoyl-CoA + diglyceride (1-16:1, 2-18:1) => CoA + triglyceride (1-16:1, 2-18:1, 3-18:1)  (endoplasmic reticulum membrane)
   Genes: ARE1 or ARE2 or DGA1
   Evidence: PMID 22345606

160. glycerol-3-phosphate acyltransferase (18:0), ER membrane, EC 2.3.1.15, 2.3.1.42
   2 H+ + stearoyl-CoA + glycerol 3-phosphate => CoA + 1-acyl-sn-glycerol 3-phosphate (18:0)  (endoplasmic reticulum membrane)
   Genes: GPT2
   Evidence: PMID 22345606
   Note: model.S(1281,1002) curated (PR #222)

161. 1-acyl-sn-glycerol-3-phosphate acyltransferase (1-18:0, 2-16:1), ER membrane, EC 2.3.1.23, 2.3.1.51
   palmitoleoyl-CoA(4-) + 1-acyl-sn-glycerol 3-phosphate (18:0) => CoA + phosphatidate (1-18:0, 2-16:1)  (endoplasmic reticulum membrane)
   Genes: ALE1
   Evidence: PMID 22345606

162. PA phosphatase (1-18:0, 2-16:1), ER membrane, EC 3.1.3.4
   H2O + phosphatidate (1-18:0, 2-16:1) => 2 H+ + phosphate + diglyceride (1-18:0, 2-16:1)  (endoplasmic reticulum membrane)
   Genes: PAH1
   Evidence: PMID 22345606
   Note: model.S(1281,1040) curated (PR #222)

163. diacylglycerol acyltransferase (1-18:0, 2-16:1, 3-16:0), ER membrane, EC 2.3.1.20, 2.3.1.22, 2.3.1.26
   palmitoyl-CoA + diglyceride (1-18:0, 2-16:1) => CoA + triglyceride (1-18:0, 2-16:1, 3-16:0)  (endoplasmic reticulum membrane)
   Genes: ARE1 or ARE2 or DGA1
   Evidence: PMID 22345606

164. diacylglycerol acyltransferase (1-18:0, 2-16:1, 3-16:1), ER membrane, EC 2.3.1.20, 2.3.1.22, 2.3.1.26
   palmitoleoyl-CoA(4-) + diglyceride (1-18:0, 2-16:1) => CoA + triglyceride (1-18:0, 2-16:1, 3-16:1)  (endoplasmic reticulum membrane)
   Genes: ARE1 or ARE2 or DGA1
   Evidence: PMID 22345606

165. diacylglycerol acyltransferase (1-18:0, 2-16:1, 3-18:0), ER membrane, EC 2.3.1.20, 2.3.1.22, 2.3.1.26
   stearoyl-CoA + diglyceride (1-18:0, 2-16:1) => CoA + triglyceride (1-18:0, 2-16:1, 3-18:0)  (endoplasmic reticulum membrane)
   Genes: ARE1 or ARE2 or DGA1
   Evidence: PMID 22345606

166. diacylglycerol acyltransferase (1-18:0, 2-16:1, 3-18:1), ER membrane, EC 2.3.1.20, 2.3.1.22, 2.3.1.26
   oleoyl-CoA + diglyceride (1-18:0, 2-16:1) => CoA + triglyceride (1-18:0, 2-16:1, 3-18:1)  (endoplasmic reticulum membrane)
   Genes: ARE1 or ARE2 or DGA1
   Evidence: PMID 22345606

167. 1-acyl-sn-glycerol-3-phosphate acyltransferase (1-18:0, 2-18:1), ER membrane, EC 2.3.1.23, 2.3.1.51
   oleoyl-CoA + 1-acyl-sn-glycerol 3-phosphate (18:0) => CoA + phosphatidate (1-18:0, 2-18:1)  (endoplasmic reticulum membrane)
   Genes: ALE1 or LOA1
   Evidence: PMID 22345606

168. PA phosphatase (1-18:0, 2-18:1), ER membrane, EC 3.1.3.4
   H2O + phosphatidate (1-18:0, 2-18:1) => 2 H+ + phosphate + diglyceride (1-18:0, 2-18:1)  (endoplasmic reticulum membrane)
   Genes: PAH1
   Evidence: PMID 22345606
   Note: model.S(1281,1041) curated (PR #222)

169. diacylglycerol acyltransferase (1-18:0, 2-18:1, 3-16:0), ER membrane, EC 2.3.1.20, 2.3.1.22, 2.3.1.26
   palmitoyl-CoA + diglyceride (1-18:0, 2-18:1) => CoA + triglyceride (1-18:0, 2-18:1, 3-16:0)  (endoplasmic reticulum membrane)
   Genes: ARE1 or ARE2 or DGA1
   Evidence: PMID 22345606

170. diacylglycerol acyltransferase (1-18:0, 2-18:1, 3-16:1), ER membrane, EC 2.3.1.20, 2.3.1.22, 2.3.1.26
   palmitoleoyl-CoA(4-) + diglyceride (1-18:0, 2-18:1) => CoA + triglyceride (1-18:0, 2-18:1, 3-16:1)  (endoplasmic reticulum membrane)
   Genes: ARE1 or ARE2 or DGA1
   Evidence: PMID 22345606

171. diacylglycerol acyltransferase (1-18:0, 2-18:1, 3-18:0), ER membrane, EC 2.3.1.20, 2.3.1.22, 2.3.1.26
   stearoyl-CoA + diglyceride (1-18:0, 2-18:1) => CoA + triglyceride (1-18:0, 2-18:1, 3-18:0)  (endoplasmic reticulum membrane)
   Genes: ARE1 or ARE2 or DGA1
   Evidence: PMID 22345606

172. diacylglycerol acyltransferase (1-18:0, 2-18:1, 3-18:1), ER membrane, EC 2.3.1.20, 2.3.1.22, 2.3.1.26
   oleoyl-CoA + diglyceride (1-18:0, 2-18:1) => CoA + triglyceride (1-18:0, 2-18:1, 3-18:1)  (endoplasmic reticulum membrane)
   Genes: ARE1 or ARE2 or DGA1
   Evidence: PMID 22345606

173. glycerol-3-phosphate acyltransferase (18:1), ER membrane, EC 2.3.1.15, 2.3.1.42
   2 H+ + oleoyl-CoA + glycerol 3-phosphate => CoA + 1-acyl-sn-glycerol 3-phosphate (18:1)  (endoplasmic reticulum membrane)
   Genes: GPT2
   Evidence: PMID 22345606
   Note: model.S(1281,1003) curated (PR #222)

174. 1-acyl-sn-glycerol-3-phosphate acyltransferase (1-18:1, 2-16:1), ER membrane, EC 2.3.1.23, 2.3.1.51
   palmitoleoyl-CoA(4-) + 1-acyl-sn-glycerol 3-phosphate (18:1) => CoA + phosphatidate (1-18:1, 2-16:1)  (endoplasmic reticulum membrane)
   Genes: ALE1
   Evidence: PMID 22345606

175. PA phosphatase (1-18:1, 2-16:1), ER membrane, EC 3.1.3.4
   H2O + phosphatidate (1-18:1, 2-16:1) => 2 H+ + phosphate + diglyceride (1-18:1, 2-16:1)  (endoplasmic reticulum membrane)
   Genes: PAH1
   Evidence: PMID 22345606
   Note: model.S(1281,1042) curated (PR #222)

176. diacylglycerol acyltransferase (1-18:1, 2-16:1, 3-16:0), ER membrane, EC 2.3.1.20, 2.3.1.22, 2.3.1.26
   palmitoyl-CoA + diglyceride (1-18:1, 2-16:1) => CoA + triglyceride (1-18:1, 2-16:1, 3-16:0)  (endoplasmic reticulum membrane)
   Genes: ARE1 or ARE2 or DGA1
   Evidence: PMID 22345606

177. diacylglycerol acyltransferase (1-18:1, 2-16:1, 3-16:1), ER membrane, EC 2.3.1.20, 2.3.1.22, 2.3.1.26
   palmitoleoyl-CoA(4-) + diglyceride (1-18:1, 2-16:1) => CoA + triglyceride (1-18:1, 2-16:1, 3-16:1)  (endoplasmic reticulum membrane)
   Genes: ARE1 or ARE2 or DGA1
   Evidence: PMID 22345606

178. diacylglycerol acyltransferase (1-18:1, 2-16:1, 3-18:0), ER membrane, EC 2.3.1.20, 2.3.1.22, 2.3.1.26
   stearoyl-CoA + diglyceride (1-18:1, 2-16:1) => CoA + triglyceride (1-18:1, 2-16:1, 3-18:0)  (endoplasmic reticulum membrane)
   Genes: ARE1 or ARE2 or DGA1
   Evidence: PMID 22345606

179. diacylglycerol acyltransferase (1-18:1, 2-16:1, 3-18:1), ER membrane, EC 2.3.1.20, 2.3.1.22, 2.3.1.26
   oleoyl-CoA + diglyceride (1-18:1, 2-16:1) => CoA + triglyceride (1-18:1, 2-16:1, 3-18:1)  (endoplasmic reticulum membrane)
   Genes: ARE1 or ARE2 or DGA1
   Evidence: PMID 22345606

180. 1-acyl-sn-glycerol-3-phosphate acyltransferase (1-18:1, 2-18:1), ER membrane, EC 2.3.1.23, 2.3.1.51
   oleoyl-CoA + 1-acyl-sn-glycerol 3-phosphate (18:1) => CoA + phosphatidate (1-18:1, 2-18:1)  (endoplasmic reticulum membrane)
   Genes: SLC1 or ALE1
   Evidence: PMID 22345606

181. PA phosphatase (1-18:1, 2-18:1), ER membrane, EC 3.1.3.4
   H2O + phosphatidate (1-18:1, 2-18:1) => 2 H+ + phosphate + diglyceride (1-18:1, 2-18:1)  (endoplasmic reticulum membrane)
   Genes: PAH1
   Evidence: PMID 22345606
   Note: model.S(1281,1043) curated (PR #222)

182. diacylglycerol acyltransferase (1-18:1, 2-18:1, 3-16:0), ER membrane, EC 2.3.1.20, 2.3.1.22, 2.3.1.26
   palmitoyl-CoA + diglyceride (1-18:1, 2-18:1) => CoA + triglyceride (1-18:1, 2-18:1, 3-16:0)  (endoplasmic reticulum membrane)
   Genes: ARE1 or ARE2 or DGA1
   Evidence: PMID 22345606

183. diacylglycerol acyltransferase (1-18:1, 2-18:1, 3-16:1), ER membrane, EC 2.3.1.20, 2.3.1.22, 2.3.1.26
   palmitoleoyl-CoA(4-) + diglyceride (1-18:1, 2-18:1) => CoA + triglyceride (1-18:1, 2-18:1, 3-16:1)  (endoplasmic reticulum membrane)
   Genes: ARE1 or ARE2 or DGA1
   Evidence: PMID 22345606

184. diacylglycerol acyltransferase (1-18:1, 2-18:1, 3-18:0), ER membrane, EC 2.3.1.20, 2.3.1.22, 2.3.1.26
   stearoyl-CoA + diglyceride (1-18:1, 2-18:1) => CoA + triglyceride (1-18:1, 2-18:1, 3-18:0)  (endoplasmic reticulum membrane)
   Genes: ARE1 or ARE2 or DGA1
   Evidence: PMID 22345606

185. diacylglycerol acyltransferase (1-18:1, 2-18:1, 3-18:1), ER membrane, EC 2.3.1.20, 2.3.1.22, 2.3.1.26
   oleoyl-CoA + diglyceride (1-18:1, 2-18:1) => CoA + triglyceride (1-18:1, 2-18:1, 3-18:1)  (endoplasmic reticulum membrane)
   Genes: ARE1 or ARE2 or DGA1
   Evidence: PMID 22345606

186. dihydroxyacetone phosphate acyltransferase (16:0), ER membrane, EC 2.3.1.15, 2.3.1.42
   2 H+ + palmitoyl-CoA + dihydroxyacetone phosphate => CoA + acylglycerone phosphate (16:0)  (endoplasmic reticulum membrane)
   Genes: SCT1 or GPT2
   Evidence: PMID 22345606
   Note: model.S(1281,1004) curated (PR #222)

187. dihydroxyacetone phosphate acyltransferase (16:1), ER membrane, EC 2.3.1.15, 2.3.1.42
   2 H+ + palmitoleoyl-CoA(4-) + dihydroxyacetone phosphate => CoA + acylglycerone phosphate (16:1)  (endoplasmic reticulum membrane)
   Genes: SCT1 or GPT2
   Evidence: PMID 22345606
   Note: model.S(1281,1005) curated (PR #222)

188. dihydroxyacetone phosphate acyltransferase (18:0), ER membrane, EC 2.3.1.15, 2.3.1.42
   2 H+ + stearoyl-CoA + dihydroxyacetone phosphate => CoA + acylglycerone phosphate (18:0)  (endoplasmic reticulum membrane)
   Genes: GPT2
   Evidence: PMID 22345606
   Note: model.S(1281,1006) curated (PR #222)

189. dihydroxyacetone phosphate acyltransferase (18:1), ER membrane, EC 2.3.1.15, 2.3.1.42
   2 H+ + oleoyl-CoA + dihydroxyacetone phosphate => CoA + acylglycerone phosphate (18:1)  (endoplasmic reticulum membrane)
   Genes: GPT2
   Evidence: PMID 22345606
   Note: model.S(1281,1007) curated (PR #222)

190. glycerol-3-phosphate acyltransferase (16:0), lipid particle, EC 2.3.1.15, 2.3.1.42
   glycerol 3-phosphate [lipid particle] + 2 H+ [endoplasmic reticulum membrane] + palmitoyl-CoA [lipid particle] => CoA [lipid particle] + 1-acyl-sn-glycerol 3-phosphate (16:0) [lipid particle]
   Genes: GPT2
   Evidence: PMID 22345606
   Note: model.S(1281,1008) curated (PR #222)

191. 1-acyl-sn-glycerol-3-phosphate acyltransferase (1-16:0, 2-18:1), lipid particle, EC 2.3.1.51, 3.1.1.3
   oleoyl-CoA + 1-acyl-sn-glycerol 3-phosphate (16:0) => CoA + phosphatidate (1-16:0, 2-18:1)  (lipid particle)
   Genes: SLC1 or TGL4 or TGL5
   Evidence: PMID 22345606

192. glycerol-3-phosphate acyltransferase (16:1), lipid particle, EC 2.3.1.15, 2.3.1.42
   glycerol 3-phosphate [lipid particle] + 2 H+ [endoplasmic reticulum membrane] + palmitoleoyl-CoA(4-) [lipid particle] => CoA [lipid particle] + 1-acyl-sn-glycerol 3-phosphate (16:1) [lipid particle]
   Genes: GPT2
   Evidence: PMID 22345606
   Note: model.S(1281,1009) curated (PR #222)

193. 1-acyl-sn-glycerol-3-phosphate acyltransferase (1-16:1, 2-18:1), lipid particle, EC 2.3.1.51, 3.1.1.3
   oleoyl-CoA + 1-acyl-sn-glycerol 3-phosphate (16:1) => CoA + phosphatidate (1-16:1, 2-18:1)  (lipid particle)
   Genes: SLC1 or TGL4 or TGL5
   Evidence: PMID 22345606

194. glycerol-3-phosphate acyltransferase (18:0), lipid particle, EC 2.3.1.15, 2.3.1.42
   glycerol 3-phosphate [lipid particle] + 2 H+ [endoplasmic reticulum membrane] + stearoyl-CoA [lipid particle] => CoA [lipid particle] + 1-acyl-sn-glycerol 3-phosphate (18:0) [lipid particle]
   Genes: GPT2
   Evidence: PMID 22345606
   Note: model.S(1281,1010) curated (PR #222)

195. 1-acyl-sn-glycerol-3-phosphate acyltransferase (1-18:0, 2-18:1), lipid particle, EC 2.3.1.51, 3.1.1.3
   oleoyl-CoA + 1-acyl-sn-glycerol 3-phosphate (18:0) => CoA + phosphatidate (1-18:0, 2-18:1)  (lipid particle)
   Genes: SLC1 or TGL4 or TGL5
   Evidence: PMID 22345606

196. glycerol-3-phosphate acyltransferase (18:1), lipid particle, EC 2.3.1.15, 2.3.1.42
   glycerol 3-phosphate [lipid particle] + 2 H+ [endoplasmic reticulum membrane] + oleoyl-CoA [lipid particle] => CoA [lipid particle] + 1-acyl-sn-glycerol 3-phosphate (18:1) [lipid particle]
   Genes: GPT2
   Evidence: PMID 22345606
   Note: model.S(1281,1011) curated (PR #222)

197. 1-acyl-sn-glycerol-3-phosphate acyltransferase (1-18:1, 2-18:1), lipid particle, EC 2.3.1.51, 3.1.1.3
   oleoyl-CoA + 1-acyl-sn-glycerol 3-phosphate (18:1) => CoA + phosphatidate (1-18:1, 2-18:1)  (lipid particle)
   Genes: SLC1 or TGL4 or TGL5
   Evidence: PMID 22345606

198. dihydroxyacetone phosphate acyltransferase (16:0), lipid particle, EC 2.3.1.15, 2.3.1.42
   dihydroxyacetone phosphate + 2 H+ + palmitoyl-CoA => CoA + acylglycerone phosphate (16:0)  (lipid particle)
   Genes: GPT2
   Evidence: PMID 22345606
   Note: model.S(605,1012) curated (PR #222)

199. dihydroxyacetone phosphate acyltransferase (16:1), lipid particle, EC 2.3.1.15, 2.3.1.42
   dihydroxyacetone phosphate + 2 H+ + palmitoleoyl-CoA(4-) => CoA + acylglycerone phosphate (16:1)  (lipid particle)
   Genes: GPT2
   Evidence: PMID 22345606
   Note: model.S(605,1013) curated (PR #222)

200. dihydroxyacetone phosphate acyltransferase (18:0), lipid particle, EC 2.3.1.15, 2.3.1.42
   dihydroxyacetone phosphate + 2 H+ + stearoyl-CoA => CoA + acylglycerone phosphate (18:0)  (lipid particle)
   Genes: GPT2
   Evidence: PMID 22345606
   Note: model.S(605,1014) curated (PR #222)

201. dihydroxyacetone phosphate acyltransferase (18:1), lipid particle, EC 2.3.1.15, 2.3.1.42
   dihydroxyacetone phosphate + 2 H+ + oleoyl-CoA => CoA + acylglycerone phosphate (18:1)  (lipid particle)
   Genes: GPT2
   Evidence: PMID 22345606
   Note: model.S(605,1015) curated (PR #222)

202. lysoPA phosphatase (16:0), cytoplasm
   H2O + 1-acyl-sn-glycerol 3-phosphate (16:0) => 2 H+ + phosphate + 1-monoglyceride (16:0)  (cytoplasm)
   Genes: PHM8
   Evidence: PMID 22345606
   Note: model.S(601,1914) curated (PR #222)

203. lysoPA phosphatase (16:1), cytoplasm
   H2O + 1-acyl-sn-glycerol 3-phosphate (16:1) => 2 H+ + phosphate + 1-monoglyceride (16:1)  (cytoplasm)
   Genes: PHM8
   Evidence: PMID 22345606
   Note: model.S(601,1915) curated (PR #222)

204. lysoPA phosphatase (18:0), cytoplasm
   H2O + 1-acyl-sn-glycerol 3-phosphate (18:0) => 2 H+ + phosphate + 1-monoglyceride (18:0)  (cytoplasm)
   Genes: PHM8
   Evidence: PMID 22345606
   Note: model.S(601,1916) curated (PR #222)

205. lysoPA phosphatase (18:1), cytoplasm
   H2O + 1-acyl-sn-glycerol 3-phosphate (18:1) => 2 H+ + phosphate + 1-monoglyceride (18:1)  (cytoplasm)
   Genes: PHM8
   Evidence: PMID 22345606
   Note: model.S(601,1917) curated (PR #222)

206. lysoPA phosphatase (16:0), vacuolar membrane, EC 3.1.3.4, 3.1.3.81
   H2O + 1-acyl-sn-glycerol 3-phosphate (16:0) => phosphate + 2 H+ + 1-monoglyceride (16:0)  (vacuolar membrane)
   Genes: DPP1
   Evidence: PMID 22345606
   Note: model.S(1658,1918) curated (PR #222)

207. lysoPA phosphatase (16:1), vacuolar membrane, EC 3.1.3.4, 3.1.3.81
   H2O + 1-acyl-sn-glycerol 3-phosphate (16:1) => phosphate + 2 H+ + 1-monoglyceride (16:1)  (vacuolar membrane)
   Genes: DPP1
   Evidence: PMID 22345606
   Note: model.S(1658,1919) curated (PR #222)

208. lysoPA phosphatase (18:0), vacuolar membrane, EC 3.1.3.4, 3.1.3.81
   H2O + 1-acyl-sn-glycerol 3-phosphate (18:0) => phosphate + 2 H+ + 1-monoglyceride (18:0)  (vacuolar membrane)
   Genes: DPP1
   Evidence: PMID 22345606
   Note: model.S(1658,1920) curated (PR #222)

209. lysoPA phosphatase (18:1), vacuolar membrane, EC 3.1.3.4, 3.1.3.81
   H2O + 1-acyl-sn-glycerol 3-phosphate (18:1) => phosphate + 2 H+ + 1-monoglyceride (18:1)  (vacuolar membrane)
   Genes: DPP1
   Evidence: PMID 22345606
   Note: model.S(1658,1921) curated (PR #222)

210. lysoPA phosphatase (16:0), Golgi membrane, EC 3.1.3.-, 3.1.3.4
   H2O + 1-acyl-sn-glycerol 3-phosphate (16:0) => phosphate + 2 H+ + 1-monoglyceride (16:0)  (Golgi membrane)
   Genes: LPP1
   Evidence: PMID 22345606
   Note: model.S(1640,1922) curated (PR #222)

211. lysoPA phosphatase (16:1), Golgi membrane, EC 3.1.3.-, 3.1.3.4
   H2O + 1-acyl-sn-glycerol 3-phosphate (16:1) => phosphate + 2 H+ + 1-monoglyceride (16:1)  (Golgi membrane)
   Genes: LPP1
   Evidence: PMID 22345606
   Note: model.S(1640,1923) curated (PR #222)

212. lysoPA phosphatase (18:0), Golgi membrane, EC 3.1.3.-, 3.1.3.4
   H2O + 1-acyl-sn-glycerol 3-phosphate (18:0) => phosphate + 2 H+ + 1-monoglyceride (18:0)  (Golgi membrane)
   Genes: LPP1
   Evidence: PMID 22345606
   Note: model.S(1640,1924) curated (PR #222)

213. lysoPA phosphatase (18:1), Golgi membrane, EC 3.1.3.-, 3.1.3.4
   H2O + 1-acyl-sn-glycerol 3-phosphate (18:1) => phosphate + 2 H+ + 1-monoglyceride (18:1)  (Golgi membrane)
   Genes: LPP1
   Evidence: PMID 22345606
   Note: model.S(1640,1925) curated (PR #222)

214. DAG lipase (1-16:0, 2-18:1), mitochondrion, EC 3.1.1.3
   H2O + diglyceride (1-16:0, 2-18:1) => H+ + 1-monoglyceride (16:0) + oleate  (mitochondrion)
   Genes: TGL2
   Evidence: PMID 22345606

215. DAG lipase (1-16:1, 2-18:1), mitochondrion, EC 3.1.1.3
   H2O + diglyceride (1-16:1, 2-18:1) => H+ + oleate + 1-monoglyceride (16:1)  (mitochondrion)
   Genes: TGL2
   Evidence: PMID 22345606

216. DAG lipase (1-18:0, 2-18:1), mitochondrion, EC 3.1.1.3
   H2O + diglyceride (1-18:0, 2-18:1) => H+ + oleate + 1-monoglyceride (18:0)  (mitochondrion)
   Genes: TGL2
   Evidence: PMID 22345606

217. DAG lipase (1-18:1, 2-18:1), mitochondrion, EC 3.1.1.3
   H2O + diglyceride (1-18:1, 2-18:1) => H+ + oleate + 1-monoglyceride (18:1)  (mitochondrion)
   Genes: TGL2
   Evidence: PMID 22345606

218. PC phospholipase A2 (1-16:0, 2-16:1), lipid particle, EC 3.1.1.3
   H2O + phosphatidylcholine (1-16:0, 2-16:1) => H+ + palmitoleate + 1-acylglycerophosphocholine (16:0)  (lipid particle)
   Genes: TGL4
   Evidence: PMID 22345606

219. PC phospholipase A2 (1-16:1, 2-16:1), lipid particle, EC 3.1.1.3
   H2O + phosphatidylcholine (1-16:1, 2-16:1) => H+ + palmitoleate + 1-acylglycerophosphocholine (16:1)  (lipid particle)
   Genes: TGL4
   Evidence: PMID 22345606

220. PC phospholipase A2 (1-18:0, 2-16:1), lipid particle, EC 3.1.1.3
   H2O + phosphatidylcholine (1-18:0, 2-16:1) => H+ + palmitoleate + 1-acylglycerophosphocholine (18:0)  (lipid particle)
   Genes: TGL4
   Evidence: PMID 22345606

221. PC phospholipase A2 (1-18:1, 2-16:1), lipid particle, EC 3.1.1.3
   H2O + phosphatidylcholine (1-18:1, 2-16:1) => H+ + palmitoleate + 1-acylglycerophosphocholine (18:1)  (lipid particle)
   Genes: TGL4
   Evidence: PMID 22345606

222. PC phospholipase A2 (1-16:0, 2-18:1), lipid particle, EC 3.1.1.3
   H2O + phosphatidylcholine (1-16:0, 2-18:1) => H+ + oleate + 1-acylglycerophosphocholine (16:0)  (lipid particle)
   Genes: TGL4
   Evidence: PMID 22345606

223. PC phospholipase A2 (1-16:1, 2-18:1), lipid particle, EC 3.1.1.3
   H2O + phosphatidylcholine (1-16:1, 2-18:1) => H+ + oleate + 1-acylglycerophosphocholine (16:1)  (lipid particle)
   Genes: TGL4
   Evidence: PMID 22345606

224. PC phospholipase A2 (1-18:0, 2-18:1), lipid particle, EC 3.1.1.3
   H2O + phosphatidylcholine (1-18:0, 2-18:1) => H+ + oleate + 1-acylglycerophosphocholine (18:0)  (lipid particle)
   Genes: TGL4
   Evidence: PMID 22345606

225. PC phospholipase A2 (1-18:1, 2-18:1), lipid particle, EC 3.1.1.3
   H2O + phosphatidylcholine (1-18:1, 2-18:1) => H+ + oleate + 1-acylglycerophosphocholine (18:1)  (lipid particle)
   Genes: TGL4
   Evidence: PMID 22345606

226. PE phospholipase A2 (1-16:0, 2-16:1), lipid particle, EC 3.1.1.3
   H2O + phosphatidylethanolamine (1-16:0, 2-16:1) => H+ + palmitoleate + 1-acylglycerophosphoethanolamine (16:0)  (lipid particle)
   Genes: TGL4
   Evidence: PMID 22345606

227. lysoPE (1-16:0) oleoyl-CoA acyltransferase, lipid particle, EC 3.1.1.3
   oleoyl-CoA + 1-acylglycerophosphoethanolamine (16:0) => CoA + phosphatidylethanolamine (1-16:0, 2-18:1)  (lipid particle)
   Genes: TGL3
   Evidence: PMID 20016004

228. PE phospholipase A2 (1-16:0, 2-18:1), lipid particle, EC 3.1.1.3
   H2O + phosphatidylethanolamine (1-16:0, 2-18:1) => H+ + oleate + 1-acylglycerophosphoethanolamine (16:0)  (lipid particle)
   Genes: TGL4
   Evidence: PMID 22345606

Subsystem: Glycerolipid metabolism